Lactobacillus acidophilus strain KLDS 1.0901 (Tjmoutinho/Lactobacillus): Cysteine and methionine metabolism
Organism: Lactobacillus acidophilus
8 reactions and 10 genes.
The model file names no subsystems; reactions are grouped by the subsystem or pathway that their identifiers have in BiGG, VMH, KEGG or MetaCyc, so a group may be only a fragment of its pathway.

reaction | equation | compartment | EC | gene rule | PMID
Methylthioadenosine methylthioribohydrolase | H2O + 5-Methylthioadenosine <=> Adenine + 5-Methylthio-D-ribose | cytosol | 3.2.2.16, 3.2.2.9 | 1579__SBML_DOT1SBML_DOT__peg_._1171 and 1579__SBML_DOT1SBML_DOT__peg_._1171 | -
S-Adenosyl-L-homocysteine homocysteinylribohydrolase | H2O + S-Adenosyl-homocysteine <=> Adenine + S-Ribosylhomocysteine | cytosol | 3.2.2.9 | 1579__SBML_DOT1SBML_DOT__peg_._1171 and 1579__SBML_DOT1SBML_DOT__peg_._1171 | -
3-Mercaptolactate:NAD+ oxidoreductase | NAD + 3-Mercaptolactate <=> NADH + H+ + Mercaptopyruvate | cytosol | 1.1.1.27 | 1579__SBML_DOT1SBML_DOT__peg_._1084 or 1579__SBML_DOT1SBML_DOT__peg_._1721 or 1579__SBML_DOT1SBML_DOT__peg_._503 | -
Succinyl-CoA:L-homoserine O-succinyltransferase | Succinyl-CoA + L-Homoserine => CoA + O-Succinyl-L-homoserine | cytosol | 2.3.1.46 | 1579__SBML_DOT1SBML_DOT__peg_._775 | -
S-Adenosyl-L-methionine:L-homocysteine S-methyltransferase | S-Adenosyl-L-methionine + Homocysteine => S-Adenosyl-homocysteine + L-Methionine + H+ | cytosol | 2.1.1.10 | 1579__SBML_DOT1SBML_DOT__peg_._998 | -
ATP:L-methionine S-adenosyltransferase | H2O + ATP + L-Methionine => Phosphate + PPi + S-Adenosyl-L-methionine + H+ | cytosol | 2.5.1.6 | 1579__SBML_DOT1SBML_DOT__peg_._400 | -
O3-acetyl-L-serine:hydrogen-sulfide 2-amino-2-carboxyethyltransferase | H2S + O-Acetyl-L-serine => Acetate + L-Cysteine | cytosol | 2.5.1.47, 2.5.1.65 | 1579__SBML_DOT1SBML_DOT__peg_._774 | -
L-Cysteine hydrogen-sulfide-lyase (deaminating; pyruvate-forming) | H2O + L-Cysteine => NH3 + Pyruvate + H+ + H2S | cytosol | 4.1.99.1, 4.4.1.1, 4.4.1.28 | 1579__SBML_DOT1SBML_DOT__peg_._915 or 1579__SBML_DOT1SBML_DOT__peg_._916 | -